One subsystem of Path2Models BMID000000142766, a genome-scale metabolic model of Pseudomonas fluorescens A506: 1 reaction and 1 gene.
The model assigns no subsystems; reactions are grouped by the KEGG pathway of their KEGG reaction, so a group may be only a fragment of its pathway. Arrows are two-way because the pipeline did not curate directions.

- H2O + cis-beta-D-glucosyl-2-hydroxycinnamate ⇌ cis-2-coumarate + D-glucopyranose in the intracellular. beta-D-Glucosyl-2-coumarinate glucohydrolase (EC 3.2.1.21), encoded by PflA506_1358. KEGG R04998.

Subsystem: Phenylpropanoid biosynthesis